Pathway: Sphingolipid metabolism - Pantoea ananatis LMG 20103
KEGG pathway pam00600
Organism: Pantoea ananatis LMG 20103 (Prokaryotes > Bacteria > Enterobacteria > Pantoea)
Genes are placed on KEGG's reference pathway by orthology. The organism may not use every step.
Class: Metabolism > Lipid metabolism

Reactions:
- Digalactosylceramide => Galactosylceramide. Digalactosylceramide + H2O <=> Galactosylceramide + D-Galactose (R04019, EC 3.2.1.22). Catalysed by alpha-galactosidase: melA (PANA_3233).
- Lactosylceramide => Glucosylceramide. Lactosylceramide + H2O <=> Glucosylceramide + D-Galactose (R03355, EC 3.2.1.23). Catalysed by beta-galactosidase: lacZ (PANA_0331).
- Gangliotriaosylceramide-II3 sulfate => Lactosylceramide sulfate. Gangliotriaosylceramide-II3 sulfate + H2O <=> Lactosylceramide sulfate + N-Acetyl-D-galactosamine (R12963, EC 3.2.1.52). Catalysed by hexosaminidase: nahA (PANA_0475).
- Globoside => alpha-D-Galactosyl-(1->4)-beta-D-galactosyl-(1->4)-beta-D-glucosyl-(1<->1)-ceramide. alpha-D-Galactosyl-(1->4)-beta-D-galactosyl-(1->4)-beta-D-glucosyl-(1<->1)-ceramide + N-Acetyl-D-galactosamine <=> Globoside + H2O (R04184, EC 3.2.1.52). Catalysed by hexosaminidase: nahA.
- alpha-D-Galactosyl-(1->4)-beta-D-galactosyl-(1->4)-beta-D-glucosyl-(1<->1)-ceramide => Lactosylceramide. alpha-D-Galactosyl-(1->4)-beta-D-galactosyl-(1->4)-beta-D-glucosyl-(1<->1)-ceramide + H2O <=> D-Galactose + Lactosylceramide (R03618, EC 3.2.1.22). Catalysed by alpha-galactosidase: melA.
- N-Acetyl-D-galactosaminyl-(N-acetylneuraminyl)-D-galactosyl-D-glucosylceramide => GM3. N-Acetyl-D-galactosaminyl-(N-acetylneuraminyl)-D-galactosyl-D-glucosylceramide + H2O <=> GM3 + N-Acetyl-D-galactosamine (R04586, EC 3.2.1.52). Catalysed by hexosaminidase: nahA.
- GA2 => Lactosylceramide. GA2 + H2O <=> Lactosylceramide + N-Acetyl-D-galactosamine (R03492, EC 3.2.1.52). Catalysed by hexosaminidase: nahA.
